# De Novo Triacylglycerol Biosynthesis TG(i-21:0/i-18:0/i-22:0) (SMP0104155, PW105195)

Organism: Mus musculus
Category: Metabolic

## Summary
A triglyceride (TG, triacylglycerol, TAG, or triacylglyceride) is an ester derived from glycerol and three fatty acids. Triglycerides are the main constituents of body fat in humans and other animals, as well as vegetable fat. They are also present in the blood to enable the bidirectional transference of adipose fat and blood glucose from the liver, and are a major component of human skin oils (Wikipedia). De novo biosynthesis of triglycerides is also known as the phosphatidic acid pathway, and it is mainly associated with the liver and adipose tissue. All membrane-localized enzymes are coloured dark green in the image. First, dihydroxyacetone phosphate (or glycerone phosphate) from glycolysis is used by the cytosolic enzyme glycerol-3-phosphate dehydrogenase [NAD(+)] to synthesize sn-glycerol 3-phosphate. Second, the mitochondrial outer membrane enzyme glycerol-3-phosphate acyltransferase esterifies an acyl-group to the sn-1 position of sn-glycerol 3-phosphate to form 1-acyl-sn-glycerol 3-phosphate (lysophosphatidic acid or LPA). The next three steps are localized to the endoplasmic reticulum membrane. The enzyme 1-acyl-sn-glycerol-3-phosphate acyltransferase converts LPA into phosphatidic acid (1,2-diacyl-sn-glycerol 3-phosphate) by esterifying an acyl-group to the sn-2 position of the glycerol backbone. Next, magnesium-dependent phosphatidate phosphatase catalyzes the conversion of phosphatidic acid into diacylglycerol. Last, the enzyme diacylglycerol O-acyltransferase synthesizes triacylglycerol from diacylglycerol and a fatty acyl-CoA.

## Steps
1. NADH + Dihydroxyacetone phosphate + Hydrogen Ion => NAD + Glycerol 3-phosphate; catalysed by Glycerol-3-phosphate dehydrogenase [NAD(+)], cytoplasmic (Gpd1)
2. Isoheneicosanoyl-CoA + Glycerol 3-phosphate => Coenzyme A + LPA(i-21:0/0:0); catalysed by Glycerol-3-phosphate acyltransferase 1, mitochondrial (Gpam)
3. Transport: LPA(i-21:0/0:0) [Mitochondrial Outer Membrane] => LPA(i-21:0/0:0) [Endoplasmic Reticulum Membrane]
4. Isooctadecanoyl-CoA + LPA(i-21:0/0:0) => Coenzyme A + PA(i-21:0/i-18:0); catalysed by 1-acyl-sn-glycerol-3-phosphate acyltransferase beta (Agpat2)
5. Water + PA(i-21:0/i-18:0) => DG(i-21:0/i-18:0/0:0) + Phosphate; catalysed by Phosphatidate phosphatase LPIN1 (Lpin1)
6. DG(i-21:0/i-18:0/0:0) + Isodocosanoyl-CoA => TG(i-21:0/i-18:0/i-22:0) + Coenzyme A; catalysed by Diacylglycerol O-acyltransferase 1 (Dgat1)

## Linked pathways
Glycolysis via Dihydroxyacetone phosphate

## Proteins
Diacylglycerol O-acyltransferase 1 (Dgat1, Q9Z2A7); Glycerol-3-phosphate acyltransferase 1, mitochondrial (Gpam, Q61586); Phosphatidate phosphatase LPIN1 (Lpin1, Q91ZP3); 1-acyl-sn-glycerol-3-phosphate acyltransferase beta (Agpat2, Q8K3K7); Glycerol-3-phosphate dehydrogenase [NAD(+)], cytoplasmic (Gpd1, P13707)

## Metabolites
Coenzyme A; DG(i-21:0/i-18:0/0:0); Dihydroxyacetone phosphate; Glycerol 3-phosphate; Hydrogen Ion; Isodocosanoyl-CoA; Isoheneicosanoyl-CoA; Isooctadecanoyl-CoA; LPA(i-21:0/0:0); NAD; NADH; PA(i-21:0/i-18:0); Phosphate; TG(i-21:0/i-18:0/i-22:0); Water